Halomonas_RAST (EnuhBlaise/Halomonas-elongata-Genome-Scale-Model): Amino acids and related molecules
Organism: an organism or community that the file does not name
4 reactions and 3 genes.
The model file names no subsystems; reactions are grouped by the subsystem or pathway that their identifiers have in BiGG, VMH, KEGG or MetaCyc, so a group may be only a fragment of its pathway.

- (R)-2,3-Dihydroxy-3-methylpentanoate => H2O + R 2 Oxo 3 methylpentanoate in the cytosol. Dihydroxy acid dehydratase  2 3 dihydroxy 3 methylpentanoate, encoded by fig_6666666_879901_peg_1065.
- H2O + L-Isoleucine + NAD+ <=> H+ + NADH + Ammonium + R 2 Oxo 3 methylpentanoate in the cytosol. Isoleucine dehydrogenase (EC 1.4.1.20, 1.4.1.9), encoded by fig_6666666_879901_peg_162.
- L-Glutamate + 3-(Imidazol-4-yl)-2-oxopropyl phosphate => 2-Oxoglutarate + H+ + L-Histidinol phosphate in the cytosol. Histidinol phosphate transaminase (EC 2.6.1.9), encoded by fig_6666666_879901_peg_1624.
- O-Succinyl-L-homoserine + Methanethiol => H+ + L-Methionine + Succinate in the cytosol. O succinylhomoserine lyase  methanethiol (EC 4.2.99.9), no gene assigned.

Genes: fig_6666666_879901_peg_1065, fig_6666666_879901_peg_1624, fig_6666666_879901_peg_162